Fatty acid synthesis in Burkholderia cenocepacia HI2424 (part 1 of 2)
Subsystem of AGORA2 Burkholderia cenocepacia HI2424, a genome-scale metabolic model of Burkholderia cenocepacia HI2424, version 2.01. It holds 130 reactions and 76 genes.

1. enoyl-[acyl-carrier-protein] reductase (NADH) (n-C10:0) (EAR100x), EC 1.3.1.9
   H+ + NADH + trans-Dec-2-enoyl-[acyl-carrier protein] -> Decanoyl-ACP (n-C10:0ACP) + NAD+  (cytosol)
   Genes: BCEN2424_RS24070

2. 3-oxoacyl-[acyl-carrier-protein] synthase (n-C12:0) (3OAS120), EC 2.3.1.41
   Decanoyl-ACP (n-C10:0ACP) + H+ + Malonyl-[acyl-carrier protein] -> 3-Oxododecanoyl-[acyl-carrier protein] + acyl carrier protein + CO2  (cytosol)
   Genes: (BCEN2424_RS05570 and BCEN2424_RS05590) or WP_011547407.1

3. 3-oxoacyl-[acyl-carrier-protein] reductase (n-C12:0) (3OAR120), EC 1.1.1.100
   3-Oxododecanoyl-[acyl-carrier protein] + H+ + NADPH <-> (R)-3-Hydroxydodecanoyl-[acyl-carrier protein] + NADP+  (cytosol)
   Genes: BCEN2424_RS31110 or BCEN2424_RS19825 or BCEN2424_RS05580 or BCEN2424_RS17935 or BCEN2424_RS32910 or BCEN2424_RS26590 or BCEN2424_RS33910 or BCEN2424_RS33240

4. Fatty-acyl-ACP synthase (n-C14:0ACP), reversed (FAS140ACPrev)
   acyl carrier protein + CO2 + H2O + Myristoyl-ACP (n-C14:0ACP) + 2 NADP+ -> Dodecanoyl-ACP (n-C12:0ACP) + 3 H+ + Malonyl-[acyl-carrier protein] + 2 NADPH  (cytosol)

5. 3-oxoacyl-[acyl-carrier-protein] synthase (n-C14:0) (3OAS140), EC 2.3.1.41
   Dodecanoyl-ACP (n-C12:0ACP) + H+ + Malonyl-[acyl-carrier protein] -> 3-Oxotetradecanoyl-[acyl-carrier protein] + acyl carrier protein + CO2  (cytosol)
   Genes: (BCEN2424_RS05590 and BCEN2424_RS05570) or WP_011547407.1

6. 3-oxoacyl-[acyl-carrier-protein] reductase (n-C14:0) (3OAR140), EC 1.1.1.100
   3-Oxotetradecanoyl-[acyl-carrier protein] + H+ + NADPH <-> (R)-3-Hydroxytetradecanoyl-[acyl-carrier protein] + NADP+  (cytosol)
   Genes: BCEN2424_RS17935 or BCEN2424_RS32910 or BCEN2424_RS26590 or BCEN2424_RS33240 or BCEN2424_RS33910 or BCEN2424_RS31110 or BCEN2424_RS19825 or BCEN2424_RS05580

7. 3-oxoacyl-[acyl-carrier-protein] synthase (n-C10:0) (3OAS100), EC 2.3.1.41
   H+ + Malonyl-[acyl-carrier protein] + Octanoyl-ACP (n-C8:0ACP) -> 3-Oxodecanoyl-[acyl-carrier protein] + acyl carrier protein + CO2  (cytosol)
   Genes: (BCEN2424_RS05590 and BCEN2424_RS05570) or WP_011547407.1

8. 3-oxoacyl-[acyl-carrier-protein] reductase (n-C10:0) (3OAR100), EC 1.1.1.100
   3-Oxodecanoyl-[acyl-carrier protein] + H+ + NADPH <-> (R)-3-Hydroxydecanoyl-[acyl-carrier protein] + NADP+  (cytosol)
   Genes: BCEN2424_RS31110 or BCEN2424_RS05580 or BCEN2424_RS19825 or BCEN2424_RS17935 or BCEN2424_RS33240 or BCEN2424_RS33910 or BCEN2424_RS26590 or BCEN2424_RS32910

9. 10-methyl-undecanoyl-ACPmalonyl-[acyl-carrier-protein] C-acyltransferase (decarboxylating) (3OAS10M11), EC 2.3.1.41
   10-methyl-undecanoyl-ACP + H+ + Malonyl-[acyl-carrier protein] -> 12-methyl-3-oxo-tridecanoyl-ACP + acyl carrier protein + CO2  (cytosol)
   Genes: BCEN2424_RS05570 and BCEN2424_RS05590

10. 12-methyl-3-oxo-tridecanoyl-ACPNADP+ oxidoreductase (3OAR12M13), EC 1.1.1.100
   12-methyl-3-oxo-tridecanoyl-ACP + H+ + NADPH <-> 12-methyl-3-hydroxy-tridecanoyl-ACP + NADP+  (cytosol)
   Genes: BCEN2424_RS33240 or BCEN2424_RS33910 or BCEN2424_RS26590 or BCEN2424_RS32910 or BCEN2424_RS17935 or BCEN2424_RS05580 or BCEN2424_RS19825 or BCEN2424_RS31110

11. 10-methyl-dodecanoyl-ACPmalonyl-[acyl-carrier-protein] C-acyltransferase (decarboxylating) (3OAS10M12), EC 2.3.1.41
   10-methyl-dodecanoyl-ACP + H+ + Malonyl-[acyl-carrier protein] -> 12-methyl-3-oxo-tetra-decanoyl-ACP + acyl carrier protein + CO2  (cytosol)
   Genes: BCEN2424_RS05590 and BCEN2424_RS05570

12. 12-methyl-3-oxo-tetra-decanoyl-ACPNADP+ oxidoreductase (3OAR12M14), EC 1.1.1.100
   12-methyl-3-oxo-tetra-decanoyl-ACP + H+ + NADPH <-> 12-methyl-3-hydroxy-tetra-decanoyl-ACP + NADP+  (cytosol)
   Genes: BCEN2424_RS31110 or BCEN2424_RS19825 or BCEN2424_RS05580 or BCEN2424_RS17935 or BCEN2424_RS26590 or BCEN2424_RS32910 or BCEN2424_RS33240 or BCEN2424_RS33910

13. 12-methyl-3-hydroxy-tetra-decanoyl-ACP hydro-lyase (3HAD12M14), EC 4.2.1.59
   12-methyl-3-hydroxy-tetra-decanoyl-ACP -> 12-methyl-trans-tetra-dec-2-enoyl-ACP + H2O  (cytosol)

14. 12-methyl-trans-tetra-dec-2-enoyl-ACPNAD+ oxidoreductase (A-specific) (EAR12M14x), EC 1.3.1.9
   12-methyl-trans-tetra-dec-2-enoyl-ACP + H+ + NADH -> 12-methyl-tetra-decanoyl-ACP + NAD+  (cytosol)
   Genes: BCEN2424_RS24070

15. 12-methyl-tetra-decanoyl-ACPmalonyl-[acyl-carrier-protein] C-acyltransferase (decarboxylating) (3OAS12M14), EC 2.3.1.41
   12-methyl-tetra-decanoyl-ACP + H+ + Malonyl-[acyl-carrier protein] -> 14-methyl-3-oxo-hexa-decanoyl-ACP + acyl carrier protein + CO2  (cytosol)
   Genes: BCEN2424_RS05570 and BCEN2424_RS05590

16. 14-methyl-3-oxo-hexa-decanoyl-ACPNADP+ oxidoreductase (3OAR14M16), EC 1.1.1.100
   14-methyl-3-oxo-hexa-decanoyl-ACP + H+ + NADPH <-> 14-methyl-3-hydroxy-hexa-decanoyl-ACP + NADP+  (cytosol)
   Genes: BCEN2424_RS19825 or BCEN2424_RS05580 or BCEN2424_RS31110 or BCEN2424_RS32910 or BCEN2424_RS26590 or BCEN2424_RS33240 or BCEN2424_RS33910 or BCEN2424_RS17935

17. 14-methyl-3-hydroxy-hexa-decanoyl-ACP hydro-lyase (3HAD14M16), EC 4.2.1.59
   14-methyl-3-hydroxy-hexa-decanoyl-ACP -> 14-methyl-trans-hexa-dec-2-enoyl-ACP + H2O  (cytosol)

18. 14-methyl-trans-hexa-dec-2-enoyl-ACPNAD+ oxidoreductase (A-specific) (EAR14M16x), EC 1.3.1.9
   14-methyl-trans-hexa-dec-2-enoyl-ACP + H+ + NADH -> 14-methyl-hexa-decanoyl-ACP + NAD+  (cytosol)
   Genes: BCEN2424_RS24070

19. 11-methyl-dodecanoyl-ACPmalonyl-[acyl-carrier-protein] C-acyltransferase (decarboxylating) (3OAS11M12), EC 2.3.1.41
   11-methyl-dodecanoyl-ACP + H+ + Malonyl-[acyl-carrier protein] -> 13-methyl-3-oxo-tetra-decanoyl-ACP + acyl carrier protein + CO2  (cytosol)
   Genes: BCEN2424_RS05570 and BCEN2424_RS05590

20. 13-methyl-3-oxo-tetra-decanoyl-ACPNADP+ oxidoreductase (3OAR13M14), EC 1.1.1.100
   13-methyl-3-oxo-tetra-decanoyl-ACP + H+ + NADPH <-> 13-methyl-3-hydroxy-tetra-decanoyl-ACP + NADP+  (cytosol)
   Genes: BCEN2424_RS19825 or BCEN2424_RS05580 or BCEN2424_RS31110 or BCEN2424_RS32910 or BCEN2424_RS26590 or BCEN2424_RS33910 or BCEN2424_RS33240 or BCEN2424_RS17935

21. 13-methyl-3-hydroxy-tetra-decanoyl-ACP hydro-lyase (3HAD13M14), EC 4.2.1.59
   13-methyl-3-hydroxy-tetra-decanoyl-ACP -> 13-methyl-trans-tetra-dec-2-enoyl-ACP + H2O  (cytosol)

22. 13-methyl-trans-tetra-dec-2-enoyl-ACPNAD+ oxidoreductase (A-specific) (EAR13M14x), EC 1.3.1.9
   13-methyl-trans-tetra-dec-2-enoyl-ACP + H+ + NADH -> 13-methyl-tetra-decanoyl-ACP + NAD+  (cytosol)
   Genes: BCEN2424_RS24070

23. 13-methyl-tetra-decanoyl-ACPmalonyl-[acyl-carrier-protein] C-acyltransferase (decarboxylating) (3OAS13M14), EC 2.3.1.41
   13-methyl-tetra-decanoyl-ACP + H+ + Malonyl-[acyl-carrier protein] -> 15-methyl-3-oxo-hexa-decanoyl-ACP + acyl carrier protein + CO2  (cytosol)
   Genes: BCEN2424_RS05570 and BCEN2424_RS05590

24. 15-methyl-3-oxo-hexa-decanoyl-ACPNADP+ oxidoreductase (3OAR15M16), EC 1.1.1.100
   15-methyl-3-oxo-hexa-decanoyl-ACP + H+ + NADPH <-> 15-methyl-3-hydroxy-hexa-decanoyl-ACP + NADP+  (cytosol)
   Genes: BCEN2424_RS05580 or BCEN2424_RS19825 or BCEN2424_RS31110 or BCEN2424_RS33910 or BCEN2424_RS33240 or BCEN2424_RS32910 or BCEN2424_RS26590 or BCEN2424_RS17935

25. 15-methyl-3-hydroxy-hexa-decanoyl-ACP hydro-lyase (3HAD15M16), EC 4.2.1.59
   15-methyl-3-hydroxy-hexa-decanoyl-ACP -> 15-methyl-trans-hexa-dec-2-enoyl-ACP + H2O  (cytosol)

26. 15-methyl-trans-hexa-dec-2-enoyl-ACPNAD+ oxidoreductase (A-specific) (EAR15M16x), EC 1.3.1.9
   15-methyl-trans-hexa-dec-2-enoyl-ACP + H+ + NADH -> 15-methyl-hexa-decanoyl-ACP + NAD+  (cytosol)
   Genes: BCEN2424_RS24070

27. 12-methyl-tridecanoyl-ACPmalonyl-[acyl-carrier-protein] C-acyltransferase (decarboxylating) (3OAS12M13), EC 2.3.1.41
   12-methyl-tridecanoyl-ACP + H+ + Malonyl-[acyl-carrier protein] -> 14-methyl-3-oxo-pentadecanoyl-ACP + acyl carrier protein + CO2  (cytosol)
   Genes: BCEN2424_RS05570 and BCEN2424_RS05590

28. 14-methyl-3-oxo-pentadecanoyl-ACPNADP+ oxidoreductase (3OAR14M15), EC 1.1.1.100
   14-methyl-3-oxo-pentadecanoyl-ACP + H+ + NADPH <-> 14-methyl-3-hydroxy-pentadecanoyl-ACP + NADP+  (cytosol)
   Genes: BCEN2424_RS33910 or BCEN2424_RS33240 or BCEN2424_RS26590 or BCEN2424_RS32910 or BCEN2424_RS17935 or BCEN2424_RS05580 or BCEN2424_RS19825 or BCEN2424_RS31110

29. 3-oxoacyl-[acyl-carrier-protein] synthase (n-C16:0) (3OAS160), EC 2.3.1.41
   H+ + Malonyl-[acyl-carrier protein] + Myristoyl-ACP (n-C14:0ACP) -> 3-Oxohexadecanoyl-[acyl-carrier protein] + acyl carrier protein + CO2  (cytosol)
   Genes: (BCEN2424_RS05570 and BCEN2424_RS05590) or WP_011547407.1

30. 3-oxoacyl-[acyl-carrier-protein] reductase (n-C16:0) (3OAR160), EC 1.1.1.100
   3-Oxohexadecanoyl-[acyl-carrier protein] + H+ + NADPH <-> R-3-hydroxypalmitoyl-[acyl-carrier protein] + NADP+  (cytosol)
   Genes: BCEN2424_RS31110 or BCEN2424_RS05580 or BCEN2424_RS19825 or BCEN2424_RS17935 or BCEN2424_RS33240 or BCEN2424_RS33910 or BCEN2424_RS32910 or BCEN2424_RS26590

31. 3-oxoacyl-[acyl-carrier-protein] synthase (n-C18:0) (3OAS180), EC 2.3.1.41
   H+ + Malonyl-[acyl-carrier protein] + Palmitoyl-ACP (n-C16:0ACP) -> 3-Oxooctadecanoyl-[acyl-carrier protein] + acyl carrier protein + CO2  (cytosol)
   Genes: BCEN2424_RS05590 and BCEN2424_RS05570

32. 3-oxoacyl-[acyl-carrier-protein] reductase (n-C18:0) (3OAR180), EC 1.1.1.100
   3-Oxooctadecanoyl-[acyl-carrier protein] + H+ + NADPH <-> (R)-3-Hydroxyoctadecanoyl-[acyl-carrier protein] + NADP+  (cytosol)
   Genes: BCEN2424_RS31110 or BCEN2424_RS05580 or BCEN2424_RS19825 or BCEN2424_RS17935 or BCEN2424_RS33910 or BCEN2424_RS33240 or BCEN2424_RS32910 or BCEN2424_RS26590

33. 2-methylpropionyl-ACPmalonyl-[acyl-carrier-protein] C-acyltransferase (decarboxylating) (3OAS2M3), EC 2.3.1.41
   2-methylpropionyl-ACP,isobutyryl-ACP + H+ + Malonyl-[acyl-carrier protein] -> 4-methyl-3-oxo-pentanoyl-ACP + acyl carrier protein + CO2  (cytosol)
   Genes: BCEN2424_RS05590 and BCEN2424_RS05570

34. 4-methyl-3-oxo-pentanoyl-ACPNADP+ oxidoreductase (3OAR4M5), EC 1.1.1.100
   4-methyl-3-oxo-pentanoyl-ACP + H+ + NADPH <-> 4-methyl-3-hydroxy-pentanoyl-ACP + NADP+  (cytosol)
   Genes: BCEN2424_RS17935 or BCEN2424_RS33910 or BCEN2424_RS33240 or BCEN2424_RS26590 or BCEN2424_RS32910 or BCEN2424_RS31110 or BCEN2424_RS05580 or BCEN2424_RS19825

35. 3-methylbutanoyl-ACPmalonyl-[acyl-carrier-protein] C-acyltransferase (decarboxylating) (3OAS3M4), EC 2.3.1.41
   3-methylbutanoyl-ACP,isovaleryl-ACP + H+ + Malonyl-[acyl-carrier protein] -> 5-methyl-3-oxo-hexanoyl-ACP + acyl carrier protein + CO2  (cytosol)
   Genes: BCEN2424_RS05590 and BCEN2424_RS05570

36. 5-methyl-3-oxo-hexanoyl-ACPNADP+ oxidoreductase (3OAR5M6), EC 1.1.1.100
   5-methyl-3-oxo-hexanoyl-ACP + H+ + NADPH <-> 5-methyl-3-hydroxy-hexanoyl-ACP + NADP+  (cytosol)
   Genes: BCEN2424_RS17935 or BCEN2424_RS32910 or BCEN2424_RS26590 or BCEN2424_RS33240 or BCEN2424_RS33910 or BCEN2424_RS31110 or BCEN2424_RS19825 or BCEN2424_RS05580

37. 5-methyl-3-hydroxy-hexanoyl-ACP hydro-lyase (3HAD5M6), EC 4.2.1.59
   5-methyl-3-hydroxy-hexanoyl-ACP -> 5-methyl-trans-hex-2-enoyl-ACP + H2O  (cytosol)

38. 5-methyl-trans-hex-2-enoyl-ACPNAD+ oxidoreductase (A-specific) (EAR5M6x), EC 1.3.1.9
   5-methyl-trans-hex-2-enoyl-ACP + H+ + NADH -> 5-methyl-hexanoyl-ACP + NAD+  (cytosol)
   Genes: BCEN2424_RS24070

39. 5-methyl-hexanoyl-ACPmalonyl-[acyl-carrier-protein] C-acyltransferase (decarboxylating) (3OAS5M6), EC 2.3.1.41
   5-methyl-hexanoyl-ACP + H+ + Malonyl-[acyl-carrier protein] -> 7-methyl-3-oxo-octanoyl-ACP + acyl carrier protein + CO2  (cytosol)
   Genes: BCEN2424_RS05570 and BCEN2424_RS05590

40. 7-methyl-3-oxo-octanoyl-ACPNADP+ oxidoreductase (3OAR7M8), EC 1.1.1.100
   7-methyl-3-oxo-octanoyl-ACP + H+ + NADPH <-> 7-methyl-3-hydroxy-octanoyl-ACP + NADP+  (cytosol)
   Genes: BCEN2424_RS19825 or BCEN2424_RS05580 or BCEN2424_RS31110 or BCEN2424_RS32910 or BCEN2424_RS26590 or BCEN2424_RS33910 or BCEN2424_RS33240 or BCEN2424_RS17935

41. 7-methyl-3-hydroxy-octanoyl-ACP hydro-lyase (3HAD7M8), EC 4.2.1.59
   7-methyl-3-hydroxy-octanoyl-ACP -> 7-methyl-trans-oct-2-enoyl-ACP + H2O  (cytosol)

42. 7-methyl-trans-oct-2-enoyl-ACPNAD+ oxidoreductase (A-specific) (EAR7M8x), EC 1.3.1.9
   7-methyl-trans-oct-2-enoyl-ACP + H+ + NADH -> 7-methyl-octanoyl-ACP + NAD+  (cytosol)
   Genes: BCEN2424_RS24070

43. 7-methyl-octanoyl-ACPmalonyl-[acyl-carrier-protein] C-acyltransferase (decarboxylating) (3OAS7M8), EC 2.3.1.41
   7-methyl-octanoyl-ACP + H+ + Malonyl-[acyl-carrier protein] -> 9-methyl-3-oxo-decanoyl-ACP + acyl carrier protein + CO2  (cytosol)
   Genes: BCEN2424_RS05570 and BCEN2424_RS05590

44. 9-methyl-3-oxo-decanoyl-ACPNADP+ oxidoreductase (3OAR9M10), EC 1.1.1.100
   9-methyl-3-oxo-decanoyl-ACP + H+ + NADPH <-> 9-methyl-3-hydroxy-decanoyl-ACP + NADP+  (cytosol)
   Genes: BCEN2424_RS26590 or BCEN2424_RS32910 or BCEN2424_RS33910 or BCEN2424_RS33240 or BCEN2424_RS17935 or BCEN2424_RS19825 or BCEN2424_RS05580 or BCEN2424_RS31110

45. 9-methyl-3-hydroxy-decanoyl-ACP hydro-lyase (3HAD9M10), EC 4.2.1.59
   9-methyl-3-hydroxy-decanoyl-ACP -> 9-methyl-trans-dec-2-enoyl-ACP + H2O  (cytosol)

46. 9-methyl-trans-dec-2-enoyl-ACPNAD+ oxidoreductase (A-specific) (EAR9M10x), EC 1.3.1.9
   9-methyl-trans-dec-2-enoyl-ACP + H+ + NADH -> 9-methyl-decanoyl-ACP + NAD+  (cytosol)
   Genes: BCEN2424_RS24070

47. 9-methyl-decanoyl-ACPmalonyl-[acyl-carrier-protein] C-acyltransferase (decarboxylating) (3OAS9M10), EC 2.3.1.41
   9-methyl-decanoyl-ACP + H+ + Malonyl-[acyl-carrier protein] -> 11-methyl-3-oxo-dodecanoyl-ACP + acyl carrier protein + CO2  (cytosol)
   Genes: BCEN2424_RS05590 and BCEN2424_RS05570

48. 11-methyl-3-oxo-dodecanoyl-ACPNADP+ oxidoreductase (3OAR11M12), EC 1.1.1.100
   11-methyl-3-oxo-dodecanoyl-ACP + H+ + NADPH <-> 11-methyl-3-hydroxy-dodecanoyl-ACP + NADP+  (cytosol)
   Genes: BCEN2424_RS19825 or BCEN2424_RS05580 or BCEN2424_RS31110 or BCEN2424_RS26590 or BCEN2424_RS32910 or BCEN2424_RS33910 or BCEN2424_RS33240 or BCEN2424_RS17935

49. 11-methyl-3-hydroxy-dodecanoyl-ACP hydro-lyase (3HAD11M12), EC 4.2.1.59
   11-methyl-3-hydroxy-dodecanoyl-ACP -> 11-methyl-trans-dodec-2-enoyl-ACP + H2O  (cytosol)

50. 11-methyl-trans-dodec-2-enoyl-ACPNAD+ oxidoreductase (A-specific) (EAR11M12x), EC 1.3.1.9
   11-methyl-trans-dodec-2-enoyl-ACP + H+ + NADH -> 11-methyl-dodecanoyl-ACP + NAD+  (cytosol)
   Genes: BCEN2424_RS24070

51. 4-methyl-3-oxo-hexanoyl-ACPmalonyl-[acyl-carrier-protein] C-acyltransferase (decarboxylating) (3OAS4M3O6), EC 2.3.1.41
   2-methylbutanoyl-ACP,2-methylbutyryl-ACP + H+ + Malonyl-[acyl-carrier protein] -> 4-methyl-3-oxo-hexanoyl-ACP + acyl carrier protein + CO2  (cytosol)
   Genes: BCEN2424_RS05570 and BCEN2424_RS05590

52. 4-methyl-3-oxo-hexanoyl-ACPNADP+ oxidoreductase (3OAR4M6), EC 1.1.1.100
   4-methyl-3-oxo-hexanoyl-ACP + H+ + NADPH <-> 4-methyl-3-hydroxy-hexanoyl-ACP + NADP+  (cytosol)
   Genes: BCEN2424_RS17935 or BCEN2424_RS26590 or BCEN2424_RS32910 or BCEN2424_RS33910 or BCEN2424_RS33240 or BCEN2424_RS31110 or BCEN2424_RS19825 or BCEN2424_RS05580

53. 4-methyl-3-hydroxy-hexanoyl-ACP hydro-lyase (3HAD4M6), EC 4.2.1.59
   4-methyl-3-hydroxy-hexanoyl-ACP -> 4-methyl-trans-hex-2-enoyl-ACP + H2O  (cytosol)

54. 4-methyl-trans-hex-2-enoyl-ACPNAD+ oxidoreductase (A-specific) (EAR4M6x), EC 1.3.1.9
   4-methyl-trans-hex-2-enoyl-ACP + H+ + NADH -> 4-methyl-hexanoyl-ACP + NAD+  (cytosol)
   Genes: BCEN2424_RS24070

55. 4-methyl-hexanoyl-ACPmalonyl-[acyl-carrier-protein] C-acyltransferase (decarboxylating) (3OAS4M6), EC 2.3.1.41
   4-methyl-hexanoyl-ACP + H+ + Malonyl-[acyl-carrier protein] -> 6-methyl-3-oxo-octanoyl-ACP + acyl carrier protein + CO2  (cytosol)
   Genes: BCEN2424_RS05570 and BCEN2424_RS05590

56. 6-methyl-3-oxo-octanoyl-ACPNADP+ oxidoreductase (3OAR6M8), EC 1.1.1.100
   6-methyl-3-oxo-octanoyl-ACP + H+ + NADPH <-> 6-methyl-3-hydroxy-octanoyl-ACP + NADP+  (cytosol)
   Genes: BCEN2424_RS19825 or BCEN2424_RS05580 or BCEN2424_RS31110 or BCEN2424_RS32910 or BCEN2424_RS26590 or BCEN2424_RS33910 or BCEN2424_RS33240 or BCEN2424_RS17935

57. 6-methyl-3-hydroxy-octanoyl-ACP hydro-lyase (3HAD6M8), EC 4.2.1.59
   6-methyl-3-hydroxy-octanoyl-ACP -> 6-methyl-trans-oct-2-enoyl-ACP + H2O  (cytosol)

58. 6-methyl-trans-oct-2-enoyl-ACPNAD+ oxidoreductase (A-specific) (EAR6M8x), EC 1.3.1.9
   6-methyl-trans-oct-2-enoyl-ACP + H+ + NADH -> 6-methyl-octanoyl-ACP + NAD+  (cytosol)
   Genes: BCEN2424_RS24070

59. 6-methyl-octanoyl-ACPmalonyl-[acyl-carrier-protein] C-acyltransferase (decarboxylating) (3OAS6M8), EC 2.3.1.41
   6-methyl-octanoyl-ACP + H+ + Malonyl-[acyl-carrier protein] -> 8-methyl-3-oxo-decanoyl-ACP + acyl carrier protein + CO2  (cytosol)
   Genes: BCEN2424_RS05590 and BCEN2424_RS05570

60. 8-methyl-3-oxo-decanoyl-ACPNADP+ oxidoreductase (3OAR8M10), EC 1.1.1.100
   8-methyl-3-oxo-decanoyl-ACP + H+ + NADPH <-> 8-methyl-3-hydroxy-decanoyl-ACP + NADP+  (cytosol)
   Genes: BCEN2424_RS17935 or BCEN2424_RS26590 or BCEN2424_RS32910 or BCEN2424_RS33240 or BCEN2424_RS33910 or BCEN2424_RS31110 or BCEN2424_RS19825 or BCEN2424_RS05580

61. 8-methyl-3-hydroxy-decanoyl-ACP hydro-lyase (3HAD8M10), EC 4.2.1.59
   8-methyl-3-hydroxy-decanoyl-ACP -> 8-methyl-trans-dec-2-enoyl-ACP + H2O  (cytosol)

62. 8-methyl-trans-dec-2-enoyl-ACPNAD+ oxidoreductase (A-specific) (EAR8M10x), EC 1.3.1.9
   8-methyl-trans-dec-2-enoyl-ACP + H+ + NADH -> 8-methyl-decanoyl-ACP + NAD+  (cytosol)
   Genes: BCEN2424_RS24070

63. 8-methyl-decanoyl-ACPmalonyl-[acyl-carrier-protein] C-acyltransferase (decarboxylating) (3OAS8M10), EC 2.3.1.41
   8-methyl-decanoyl-ACP + H+ + Malonyl-[acyl-carrier protein] -> 10-methyl-3-oxo-dodecanoyl-ACP + acyl carrier protein + CO2  (cytosol)
   Genes: BCEN2424_RS05590 and BCEN2424_RS05570

64. 10-methyl-3-oxo-dodecanoyl-ACPNADP+ oxidoreductase (3OAR10M12), EC 1.1.1.100
   10-methyl-3-oxo-dodecanoyl-ACP + H+ + NADPH <-> 10-methyl-3-hydroxy-dodecanoyl-ACP + NADP+  (cytosol)
   Genes: BCEN2424_RS26590 or BCEN2424_RS32910 or BCEN2424_RS33910 or BCEN2424_RS33240 or BCEN2424_RS17935 or BCEN2424_RS19825 or BCEN2424_RS05580 or BCEN2424_RS31110

65. 10-methyl-3-hydroxy-dodecanoyl-ACP hydro-lyase (3HAD10M12), EC 4.2.1.59
   10-methyl-3-hydroxy-dodecanoyl-ACP -> 10-methyl-trans-dodec-2-enoyl-ACP + H2O  (cytosol)

66. 10-methyl-trans-dodec-2-enoyl-ACPNAD+ oxidoreductase (A-specific) (EAR10M12x), EC 1.3.1.9
   10-methyl-trans-dodec-2-enoyl-ACP + H+ + NADH -> 10-methyl-dodecanoyl-ACP + NAD+  (cytosol)
   Genes: BCEN2424_RS24070

67. 4-methyl-pentanoyl-ACPmalonyl-[acyl-carrier-protein] C-acyltransferase (decarboxylating) (3OAS4M5), EC 2.3.1.41
   4-methyl-pentanoyl-ACP + H+ + Malonyl-[acyl-carrier protein] -> 6-methyl-3-oxo-heptanoyl-ACP + acyl carrier protein + CO2  (cytosol)
   Genes: BCEN2424_RS05570 and BCEN2424_RS05590

68. 6-methyl-3-oxo-heptanoyl-ACPNADP+ oxidoreductase (3OAR6M7), EC 1.1.1.100
   6-methyl-3-oxo-heptanoyl-ACP + H+ + NADPH <-> 6-methyl-3-hydroxy-heptanoyl-ACP + NADP+  (cytosol)
   Genes: BCEN2424_RS05580 or BCEN2424_RS19825 or BCEN2424_RS31110 or BCEN2424_RS33910 or BCEN2424_RS33240 or BCEN2424_RS26590 or BCEN2424_RS32910 or BCEN2424_RS17935

69. 3-oxoacyl-[acyl-carrier-protein] synthase (n-C6:0) (3OAS60), EC 2.3.1.41
   Butyryl-ACP (n-C4:0ACP) + H+ + Malonyl-[acyl-carrier protein] -> 3-Oxohexanoyl-[acyl-carrier protein] + acyl carrier protein + CO2  (cytosol)
   Genes: (BCEN2424_RS05590 and BCEN2424_RS05570) or WP_011547407.1

70. 3-oxoacyl-[acyl-carrier-protein] reductase (n-C6:0) (3OAR60), EC 1.1.1.100
   3-Oxohexanoyl-[acyl-carrier protein] + H+ + NADPH <-> (R)-3-Hydroxyhexanoyl-[acyl-carrier protein] + NADP+  (cytosol)
   Genes: BCEN2424_RS17935 or BCEN2424_RS33910 or BCEN2424_RS33240 or BCEN2424_RS32910 or BCEN2424_RS26590 or BCEN2424_RS31110 or BCEN2424_RS05580 or BCEN2424_RS19825

71. 6-methyl-heptanoyl-ACPmalonyl-[acyl-carrier-protein] C-acyltransferase (decarboxylating) (3OAS6M7), EC 2.3.1.41
   6-methyl-heptanoyl-ACP + H+ + Malonyl-[acyl-carrier protein] -> 8-methyl-3-oxo-nonanoyl-ACP + acyl carrier protein + CO2  (cytosol)
   Genes: BCEN2424_RS05590 and BCEN2424_RS05570

72. 8-methyl-3-oxo-nonanoyl-ACPNADP+ oxidoreductase (3OAR8M9), EC 1.1.1.100
   8-methyl-3-oxo-nonanoyl-ACP + H+ + NADPH <-> 8-methyl-3-hydroxy-nonanoyl-ACP + NADP+  (cytosol)
   Genes: BCEN2424_RS19825 or BCEN2424_RS05580 or BCEN2424_RS31110 or BCEN2424_RS32910 or BCEN2424_RS26590 or BCEN2424_RS33240 or BCEN2424_RS33910 or BCEN2424_RS17935

73. 3-oxoacyl-[acyl-carrier-protein] synthase (n-C8:0) (3OAS80), EC 2.3.1.41
   H+ + Hexanoyl-ACP (n-C6:0ACP) + Malonyl-[acyl-carrier protein] -> 3-Oxooctanoyl-[acyl-carrier protein] + acyl carrier protein + CO2  (cytosol)
   Genes: (BCEN2424_RS05590 and BCEN2424_RS05570) or WP_011547407.1

74. 3-oxoacyl-[acyl-carrier-protein] reductase (n-C8:0) (3OAR80), EC 1.1.1.100
   3-Oxooctanoyl-[acyl-carrier protein] + H+ + NADPH <-> (R)-3-Hydroxyoctanoyl-[acyl-carrier protein] + NADP+  (cytosol)
   Genes: BCEN2424_RS19825 or BCEN2424_RS05580 or BCEN2424_RS31110 or BCEN2424_RS32910 or BCEN2424_RS26590 or BCEN2424_RS33910 or BCEN2424_RS33240 or BCEN2424_RS17935

75. 8-methyl-nonanoyl-ACPmalonyl-[acyl-carrier-protein] C-acyltransferase (decarboxylating) (3OAS8M9), EC 2.3.1.41
   8-methyl-nonanoyl-ACP + H+ + Malonyl-[acyl-carrier protein] -> 10-methyl-3-oxo-undecanoyl-ACP + acyl carrier protein + CO2  (cytosol)
   Genes: BCEN2424_RS05590 and BCEN2424_RS05570

76. 10-methyl-3-oxo-undecanoyl-ACPNADP+ oxidoreductase (3OAR10M11), EC 1.1.1.100
   10-methyl-3-oxo-undecanoyl-ACP + H+ + NADPH <-> 10-methyl-3-hydroxy-undecanoyl-ACP + NADP+  (cytosol)
   Genes: BCEN2424_RS31110 or BCEN2424_RS05580 or BCEN2424_RS19825 or BCEN2424_RS17935 or BCEN2424_RS33240 or BCEN2424_RS33910 or BCEN2424_RS26590 or BCEN2424_RS32910

77. beta-ketoacyl-ACP synthase (KAS14), EC 2.3.1.41
   Acetyl-ACP + H+ + Malonyl-[acyl-carrier protein] -> acyl carrier protein + Acetoacetyl-ACP + CO2  (cytosol)
   Genes: (BCEN2424_RS05590 and BCEN2424_RS05570) or WP_011547407.1

78. 3-oxoacyl-[acyl-carrier-protein] reductase (n-C4:0) (3OAR40), EC 1.1.1.100
   Acetoacetyl-ACP + H+ + NADPH <-> (3R)-3-Hydroxyacyl-[acyl-carrier protein] + NADP+  (cytosol)
   Genes: BCEN2424_RS33910 or BCEN2424_RS33240 or BCEN2424_RS32910 or BCEN2424_RS26590 or BCEN2424_RS17935 or BCEN2424_RS05580 or BCEN2424_RS19825 or BCEN2424_RS31110